pfal_GV (Chenmengpin/computational-biology): Redox Metabolism
Organism: Plasmodium falciparum 3D7
23 reactions and 26 genes.

- ATP + L-Cysteine + L-Glutamate => ADP + gamma-L-Glutamyl-L-cysteine + H+ + Phosphate in the cytosol. gamma-glutamylcysteine synthetase (EC 6.3.2.2), encoded by gammaGCS.
- ATP + gamma-L-Glutamyl-L-cysteine + Glycine => ADP + Reducedglutathione + H+ + Phosphate in the cytosol. glutathione synthetase (EC 6.3.2.3), encoded by GS.
- glutaredoxin(oxidized) + 2 Reducedglutathione => glutaredoxin(reduced) + Oxidizedglutathione in the cytosol. glutaredoxin reductase (EC 1.8.4.2), encoded by GRX1.
- glutaredoxin(reduced) + Hydrogenperoxide => glutaredoxin(oxidized) + 2 H2O in the cytosol. Hydrogen peroxide reductase (glutaredoxin), encoded by 1-CysPxn and GRX1.
- Oxidizedglutathione + H+ + Nicotinamideadeninedinucleotidephosphate-reduced <=> 2 Reducedglutathione + Nicotinamideadeninedinucleotidephosphate in the cytosol. glutathione oxidoreductase, encoded by GR or TRXR.
- 2 Reducedglutathione + Hydrogenperoxide <=> Oxidizedglutathione + 2 H2O in the cytosol. glutathione peroxidase, encoded by TPx(Gl) or Trx-Px1 or GLP1.
- Oxidizedglutathione + Reducedthioredoxin <=> 2 Reducedglutathione + Oxidizedthioredoxin in the cytosol. Thioredoxin reductase (Glutathione), encoded by TRX1.
- H+ + Nicotinamideadeninedinucleotidephosphate-reduced + Oxidizedthioredoxin => Nicotinamideadeninedinucleotidephosphate + Reducedthioredoxin in the cytosol. thioredoxin reductase (NADPH) (EC 1.6.4.5, 1.8.1.9), encoded by TRXR and TRX1.
- Reducedthioredoxin + UDP => dUDP + H2O + Oxidizedthioredoxin in the cytosol. ribonucleoside-diphosphate reductase (UDP) (EC 1.17.4.1), encoded by PF3D7_1437200 and RNR and PF3D7_1015800 and TRX1.
- H2O + (R)-S-Lactoylglutathione => Reducedglutathione + H+ + D-Lactate in the cytosol. hydroxyacylglutathione hydrolase (EC 3.1.2.6), encoded by cGLO2 or tGLO2.
- H2O + (R)-S-Lactoylglutathione => Reducedglutathione + H+ + D-Lactate in the apicoplast. hydroxyacylglutathione hydrolase (apicoplast), encoded by tGLO2.
- glutaredoxin(oxidized) + 2 Reducedglutathione => glutaredoxin(reduced) + Oxidizedglutathione in the apicoplast. glutaredoxin reductase, apicoplast, no gene assigned.
- Oxidizedglutathione + H+ + Nicotinamideadeninedinucleotidephosphate-reduced <=> 2 Reducedglutathione + Nicotinamideadeninedinucleotidephosphate in the apicoplast. glutathione oxidoreductase (apicoplast), encoded by GR.
- Oxidizedglutathione + plasmoredoxin,reduced => 2 Reducedglutathione + plasmoredoxin,oxidized in the apicoplast. Plasmoredoxin reductase (Glutathione, apicoplast), no gene assigned.
- 2 H+ + 2 Superoxideanion => Hydrogenperoxide + O2 in the cytosol. superoxide dismutase (EC 1.15.1.1), encoded by FeSOD.
- 2 H+ + 2 Superoxideanion => Hydrogenperoxide + O2 in the lysosome. superoxide dismutase, lysosome, no gene assigned.
- 2 H+ + 2 Superoxideanion => Hydrogenperoxide + O2 in the mitochondria. superoxide dismutase (EC 1.15.1.1), encoded by SOD2.
- Hydrogenperoxide + Reducedthioredoxin <=> 2 H2O + Oxidizedthioredoxin in the mitochondria. hydrogen peroxide reductase (thioredoxin), mitochondrial (EC 1.11.1.15, 1.11.1.16), encoded by TRX2 and Trx-Px2.
- Oxidizedglutathione + Reducedthioredoxin <=> 2 Reducedglutathione + Oxidizedthioredoxin in the mitochondria. Thioredoxin reductase (Glutathione), encoded by TRX2.
- 2 Reducedglutathione + Hydrogenperoxide <=> Oxidizedglutathione + 2 H2O in the mitochondria. glutathione peroxidase, encoded by Trx-Px2.
- H+ + Nicotinamideadeninedinucleotidephosphate-reduced + Oxidizedthioredoxin => Nicotinamideadeninedinucleotidephosphate + Reducedthioredoxin in the mitochondria. thioredoxin reductase (NADPH) (EC 1.6.4.5, 1.8.1.9), encoded by TRX2 and TRXR.
- 2 Reducedglutathione + protein disulfide isomerase II oxidized => Oxidizedglutathione + protein disulfide isomerase II reduced in the endoplasmic reticulum. Protein disulfide-isomerase, encoded by PDI8 or PDI-11 or PF3D7_1352500 or PDI-14 or PDI-Trans or PF3D7_1127500 or ERO1.
- periplasmic disulfide isomerasethiol disulphide oxidase oxidized + 2 Reducedglutathione => periplasmic disulfide isomerasethiol disulphide oxidase reduced + Oxidizedglutathione in the endoplasmic reticulum. Protein disulfide-isomerase, encoded by PDI8 or PDI-11 or PF3D7_1352500 or PDI-14 or PDI-Trans or PF3D7_1127500 or ERO1.